Pathway: Sulfur cycle - Streptococcus parapneumoniae
KEGG pathway spam01320
Organism: Streptococcus parapneumoniae (Prokaryotes > Bacteria > Bacilli > Streptococcus)
Genes are placed on KEGG's reference pathway by orthology. The organism may not use every step.
Only part of this genome's gene assignments is listed here.
Class: Pathway map

[Reactions]
- Hydrogen sulfide => L-Cysteine. O-Acetyl-L-serine + Hydrogen sulfide <=> L-Cysteine + Acetate (R00897, EC 2.5.1.47). Catalysed by cysteine synthase: cysK (SP4011_21770).

[Modules complete in this genome]
- Cysteine biosynthesis, serine => cysteine (M00021)
